Microbial metabolism in diverse environments - Streptomyces roseirectus (part 3 of 3)
KEGG pathway sroi01120
Organism: Streptomyces roseirectus (Prokaryotes > Bacteria > Actinomycetota > Streptomyces)
Derived from the reference map by orthology, which does not show that the pathway is active here.

Further reactions
  D-Fructose 1-phosphate <=> Glycerone phosphate. D-Fructose 1-phosphate <=> Glycerone phosphate + D-Glyceraldehyde (R02568, EC 4.1.2.13). Catalysed by fructose-bisphosphate aldolase, class II: IAG44_05165, fbaA.
  alpha-D-Glucose <=> beta-D-Glucose (R01602, EC 5.1.3.3). Catalysed by aldose 1-epimerase: IAG44_18535, IAG44_28095, IAG44_28165.
  beta-D-Glucose <=> beta-D-Glucose 6-phosphate. ATP + beta-D-Glucose <=> ADP + beta-D-Glucose 6-phosphate (R01600, EC 2.7.1.2). Catalysed by glucokinase: IAG44_05245, IAG44_07890, IAG44_22695, IAG44_29555.
  beta-D-Glucose <=> beta-D-Glucose 6-phosphate. Polyphosphate + beta-D-Glucose <=> Polyphosphate + beta-D-Glucose 6-phosphate (R02187, EC 2.7.1.63). Catalysed by polyphosphate glucokinase: IAG44_14010.
  alpha-D-Glucose <=> alpha-D-Glucose 6-phosphate. ATP + alpha-D-Glucose <=> ADP + alpha-D-Glucose 6-phosphate (R01786, EC 2.7.1.2). Catalysed by glucokinase: IAG44_05245, IAG44_07890, IAG44_22695, IAG44_29555.
  alpha-D-Glucose <=> alpha-D-Glucose 6-phosphate. Polyphosphate + alpha-D-Glucose <=> Polyphosphate + alpha-D-Glucose 6-phosphate (R02189, EC 2.7.1.63). Catalysed by polyphosphate glucokinase: IAG44_14010.
  D-Glucose 1-phosphate <=> alpha-D-Glucose 6-phosphate (R00959, EC 5.4.2.2). Catalysed by phosphoglucomutase: IAG44_02195.
  Butanal <=> Butanoyl-CoA. Butanal + CoA + NAD+ <=> Butanoyl-CoA + NADH + H+ (R01172, EC 1.2.1.10). Catalysed by acetaldehyde dehydrogenase / alcohol dehydrogenase: adhE; acetaldehyde dehydrogenase: IAG44_01290, IAG44_02035.
  Butanoyl-CoA <=> Crotonoyl-CoA. Butanoyl-CoA + NAD+ <=> Crotonoyl-CoA + NADH + H+ (R01171, EC 1.3.1.44). Catalysed by enoyl-[acyl-carrier protein] reductase / trans-2-enoyl-CoA reductase (NAD+): fabV (IAG44_40835).
  Butanoyl-CoA <=> Crotonoyl-CoA. Butanoyl-CoA + NADP+ <=> Crotonoyl-CoA + NADPH + H+ (R09738, EC 1.3.1.86). Catalysed by crotonyl-CoA reductase: ccrA (IAG44_00130), ccrA (IAG44_07405).
  myo-Inositol <=> 2,4,6/3,5-Pentahydroxycyclohexanone. myo-Inositol + NAD+ <=> 2,4,6/3,5-Pentahydroxycyclohexanone + NADH + H+ (R01183, EC 1.1.1.18). Catalysed by myo-inositol 2-dehydrogenase / D-chiro-inositol 1-dehydrogenase: IAG44_02800, IAG44_05810, IAG44_07915, IAG44_35725.
  2,4,6/3,5-Pentahydroxycyclohexanone <=> 3D-3,5/4-Trihydroxycyclohexane-1,2-dione. 2,4,6/3,5-Pentahydroxycyclohexanone <=> 3D-3,5/4-Trihydroxycyclohexane-1,2-dione + H2O (R02782, EC 4.2.1.44). Catalysed by inosose dehydratase: IAG44_26410.
  3D-3,5/4-Trihydroxycyclohexane-1,2-dione <=> 5-Deoxy-D-glucuronate. 3D-3,5/4-Trihydroxycyclohexane-1,2-dione + H2O <=> 5-Deoxy-D-glucuronate (R08603, EC 3.7.1.22). Catalysed by 3D-(3,5/4)-trihydroxycyclohexane-1,2-dione acylhydrolase (decyclizing): iolD (IAG44_26430).
  5-Deoxy-D-glucuronate <=> 2-Deoxy-5-keto-D-gluconic acid (R08503, EC 5.3.1.30). Catalysed by 5-deoxy-glucuronate isomerase: iolB (IAG44_26425).
  2-Deoxy-5-keto-D-gluconic acid <=> 2-Deoxy-5-keto-D-gluconic acid 6-phosphate. 2-Deoxy-5-keto-D-gluconic acid + ATP <=> 2-Deoxy-5-keto-D-gluconic acid 6-phosphate + ADP (R05661, EC 2.7.1.92). Catalysed by 5-dehydro-2-deoxygluconokinase: iolC (IAG44_26415).
  Benzoyl phosphate <=> Benzoate. Benzoyl phosphate + H2O <=> Benzoate + Orthophosphate (R01421, EC 3.6.1.7). Catalysed by acylphosphatase: IAG44_11120.
  Cholesterol <=> Cholest-4-en-3-one. Cholesterol + Oxygen <=> Cholest-4-en-3-one + Hydrogen peroxide (R01459, EC 1.1.3.6). Catalysed by cholesterol oxidase: IAG44_15505, IAG44_29525.
  Cholest-4-en-3-one <=> Delta4-Dafachronic acid. Cholest-4-en-3-one + 6 Reduced ferredoxin + 6 H+ + 3 Oxygen <=> Delta4-Dafachronic acid + 6 Oxidized ferredoxin + 4 H2O (R11357, EC 1.14.15.29). Catalysed by cholest-4-en-3-one 26-monooxygenase: IAG44_28495.
  Delta4-Dafachronic acid <=> (25S)-3-Oxocholest-4-en-26-oyl-CoA. ATP + Delta4-Dafachronic acid + CoA <=> AMP + Diphosphate + (25S)-3-Oxocholest-4-en-26-oyl-CoA (R10770, EC 6.2.1.42). Catalysed by 3-oxocholest-4-en-26-oate---CoA ligase: IAG44_02855.
  (25S)-3-Oxocholest-4-en-26-oyl-CoA <=> 3-Oxocholest-4,24-dien-26-oyl-CoA. (25S)-3-Oxocholest-4-en-26-oyl-CoA + Acceptor <=> 3-Oxocholest-4,24-dien-26-oyl-CoA + Reduced acceptor (R13463, EC 1.3.99.-). Catalysed by 3-oxocholest-4-en-26-oyl-CoA dehydrogenase alpha subunit: IAG44_02995; 3-oxocholest-4-en-26-oyl-CoA dehydrogenase beta subunit: IAG44_19895.
  (25R)-3-Oxocholest-4-en-26-oate <=> (25R)-3-Oxocholest-4-en-26-oyl-CoA. (25R)-3-Oxocholest-4-en-26-oate + ATP + CoA <=> (25R)-3-Oxocholest-4-en-26-oyl-CoA + AMP + Diphosphate (R13461, EC 6.2.1.42). Catalysed by 3-oxocholest-4-en-26-oate---CoA ligase: IAG44_02855.
  Pyridoxine <=> Pyridoxal. Pyridoxine + NADP+ <=> Pyridoxal + NADPH + H+ (R01708, EC 1.1.1.65). Catalysed by pyridoxine 4-dehydrogenase: IAG44_02740, IAG44_08615, IAG44_15940, IAG44_30085.
  Pyridoxamine <=> Pyridoxal. Pyridoxamine + H2O + Oxygen <=> Pyridoxal + Ammonia + Hydrogen peroxide (R01710, EC 1.4.3.5). Catalysed by pyridoxamine 5'-phosphate oxidase: pdxH (IAG44_23165), IAG44_23360.
  Pyridoxine <=> Pyridoxal. Pyridoxine + Oxygen <=> Pyridoxal + Hydrogen peroxide (R01711, EC 1.4.3.5). Catalysed by pyridoxamine 5'-phosphate oxidase: pdxH, IAG44_23360.
  L-Homoserine <=> O-Phospho-L-homoserine. ATP + L-Homoserine <=> ADP + O-Phospho-L-homoserine (R01771, EC 2.7.1.39). Catalysed by homoserine kinase: IAG44_12500.
  O-Phospho-L-homoserine <=> L-Threonine. O-Phospho-L-homoserine + H2O <=> L-Threonine + Orthophosphate (R01466, EC 4.2.3.1). Catalysed by threonine synthase: IAG44_12505, IAG44_22725.
  L-Threonine <=> Glycine. L-Threonine <=> Glycine + Acetaldehyde (R00751, EC 4.1.2.48). Catalysed by threonine aldolase: IAG44_05320, IAG44_38080.
  L-Homoserine <=> L-Aspartate 4-semialdehyde. L-Homoserine + NAD+ <=> L-Aspartate 4-semialdehyde + NADH + H+ (R01773, EC 1.1.1.3). Catalysed by homoserine dehydrogenase: IAG44_12510.
  L-Homoserine <=> L-Aspartate 4-semialdehyde. L-Homoserine + NADP+ <=> L-Aspartate 4-semialdehyde + NADPH + H+ (R01775, EC 1.1.1.3). Catalysed by homoserine dehydrogenase: IAG44_12510.
  3,4-Dihydroxy-9,10-secoandrosta-1,3,5(10)-triene-9,17-dione <=> 3-Hydroxy-5,9,17-trioxo-4,5:9,10-disecoandrosta-1(10),2-dien-4-oate. 3,4-Dihydroxy-9,10-secoandrosta-1,3,5(10)-triene-9,17-dione + Oxygen <=> 3-Hydroxy-5,9,17-trioxo-4,5:9,10-disecoandrosta-1(10),2-dien-4-oate (R04597, EC 1.13.11.25). Catalysed by 3,4-dihydroxy-9,10-secoandrosta-1,3,5(10)-triene-9,17-dione 4,5-dioxygenase: IAG44_02090.
  3-[(3aS,4S,7aS)-7a-Methyl-1,5-dioxo-octahydro-1H-inden-4-yl]propanoate <=> 3-[(3aS,4S,7aS)-7a-Methyl-1,5-dioxo-octahydro-1H-inden-4-yl]propanoyl-CoA. ATP + 3-[(3aS,4S,7aS)-7a-Methyl-1,5-dioxo-octahydro-1H-inden-4-yl]propanoate + CoA <=> AMP + Diphosphate + 3-[(3aS,4S,7aS)-7a-Methyl-1,5-dioxo-octahydro-1H-inden-4-yl]propanoyl-CoA (R10769, EC 6.2.1.41). Catalysed by HIP---CoA ligase: IAG44_23445.
  Pectin <=> Pectate. Pectin + n H2O <=> n Methanol + Pectate (R02362, EC 3.1.1.11). Catalysed by pectinesterase: IAG44_22265, IAG44_30980, IAG44_31000.
  Pectate <=> 4-(4-Deoxy-alpha-D-gluc-4-enuronosyl)-D-galacturonate. Pectate <=> 4-(4-Deoxy-alpha-D-gluc-4-enuronosyl)-D-galacturonate + Pectate (R02361, EC 4.2.2.2). Catalysed by pectate lyase: IAG44_19435, IAG44_30960, IAG44_30995; pectate lyase: IAG44_05420.
  L-Rhamnose <=> L-Rhamnulose (R02437, EC 5.3.1.14). Catalysed by L-rhamnose isomerase / sugar isomerase: rhaI (IAG44_36575).
  L-Rhamnulose <=> L-Rhamnulose 1-phosphate. ATP + L-Rhamnulose <=> ADP + L-Rhamnulose 1-phosphate (R03014, EC 2.7.1.5). Catalysed by rhamnulokinase: IAG44_36565.
  2,4-Diketo-3-deoxy-L-fuconate <=> (S)-Lactate. 2,4-Diketo-3-deoxy-L-fuconate + H2O <=> (S)-Lactate + Pyruvate (R10691, EC 3.7.1.26). Catalysed by 2,4-didehydro-3-deoxy-L-rhamnonate hydrolase: IAG44_05655.
  N-Succinyl-LL-2,6-diaminoheptanedioate <=> LL-2,6-Diaminoheptanedioate. N-Succinyl-LL-2,6-diaminoheptanedioate + H2O <=> Succinate + LL-2,6-Diaminoheptanedioate (R02734, EC 3.5.1.18). Catalysed by succinyl-diaminopimelate desuccinylase: IAG44_13665.
  LL-2,6-Diaminoheptanedioate <=> meso-2,6-Diaminoheptanedioate (R02735, EC 5.1.1.7). Catalysed by diaminopimelate epimerase: IAG44_10225.
  meso-2,6-Diaminoheptanedioate <=> L-Lysine. meso-2,6-Diaminoheptanedioate <=> L-Lysine + CO2 (R00451, EC 4.1.1.20). Catalysed by diaminopimelate decarboxylase: lysA (IAG44_12515), IAG44_24680, IAG44_37035.
  L-Fuculose 1-phosphate <=> (S)-Lactaldehyde + Glycerone phosphate. L-Fuculose 1-phosphate <=> Glycerone phosphate + (S)-Lactaldehyde (R02262, EC 4.1.2.17). Catalysed by L-fuculose-phosphate aldolase: IAG44_09515, IAG44_31195.
  D-Fructose <=> D-Fructose 1-phosphate. Protein N(pi)-phospho-L-histidine + D-Fructose <=> Protein histidine + D-Fructose 1-phosphate (R03232, EC 2.7.1.202). Catalysed by fructose PTS system EIIBC or EIIC component: IAG44_23795.
  2-Carboxy-2,5-dihydro-5-oxofuran-2-acetate <=> 3-Carboxy-cis,cis-muconate (R03307, EC 5.5.1.2). Catalysed by 3-carboxy-cis,cis-muconate cycloisomerase: pcaB (IAG44_06450).
  2-Carboxy-2,5-dihydro-5-oxofuran-2-acetate <=> 2-Oxo-2,3-dihydrofuran-5-acetate. 2-Carboxy-2,5-dihydro-5-oxofuran-2-acetate <=> 2-Oxo-2,3-dihydrofuran-5-acetate + CO2 (R03470, EC 4.1.1.44). Catalysed by 4-carboxymuconolactone decarboxylase: IAG44_01995, IAG44_32610, IAG44_39395; 3-oxoadipate enol-lactonase / 4-carboxymuconolactone decarboxylase: pcaC.
  D-Allose 6-phosphate <=> D-Allulose 6-phosphate (R09030, EC 5.3.1.6). Catalysed by ribose 5-phosphate isomerase B: IAG44_27030, IAG44_36470.
  3-Hydroxy-3-(4-methylpent-3-en-1-yl)glutaryl-CoA <=> 7-Methyl-3-oxo-6-octenoyl-CoA. 3-Hydroxy-3-(4-methylpent-3-en-1-yl)glutaryl-CoA <=> 7-Methyl-3-oxo-6-octenoyl-CoA + Acetate (R08090, EC 4.1.3.4). Catalysed by hydroxymethylglutaryl-CoA lyase: IAG44_26065.
  7-Methyl-3-oxo-6-octenoyl-CoA <=> 5-Methylhex-4-enoyl-CoA + Acetyl-CoA. 7-Methyl-3-oxo-6-octenoyl-CoA + CoA <=> 5-Methylhex-4-enoyl-CoA + Acetyl-CoA (R08091, EC 2.3.1.16). Catalysed by acetyl-CoA acyltransferase: IAG44_09090, IAG44_33970.
  (2E)-5-Methylhexa-2,4-dienoyl-CoA <=> 3-Hydroxy-5-methylhex-4-enoyl-CoA. (2E)-5-Methylhexa-2,4-dienoyl-CoA + H2O <=> 3-Hydroxy-5-methylhex-4-enoyl-CoA (R08093, EC 4.2.1.17). Catalysed by enoyl-CoA hydratase: IAG44_11860; 3-hydroxyacyl-CoA dehydrogenase / enoyl-CoA hydratase / 3-hydroxybutyryl-CoA epimerase: IAG44_06315.
  3-Hydroxy-5-methylhex-4-enoyl-CoA <=> 5-Methyl-3-oxo-4-hexenoyl-CoA. 3-Hydroxy-5-methylhex-4-enoyl-CoA + NAD+ <=> 5-Methyl-3-oxo-4-hexenoyl-CoA + NADH + H+ (R08094, EC 1.1.1.35). Catalysed by 3-hydroxyacyl-CoA dehydrogenase / enoyl-CoA hydratase / 3-hydroxybutyryl-CoA epimerase: IAG44_06315.
  5-Methyl-3-oxo-4-hexenoyl-CoA <=> 3-Methylcrotonyl-CoA. 5-Methyl-3-oxo-4-hexenoyl-CoA + CoA <=> 3-Methylcrotonyl-CoA + Acetyl-CoA (R08095, EC 2.3.1.16). Catalysed by acetyl-CoA acyltransferase: IAG44_09090, IAG44_33970.
  4-Hydroxyphenylglyoxylate <=> 4-Hydroxybenzaldehyde. 4-Hydroxyphenylglyoxylate <=> 4-Hydroxybenzaldehyde + CO2 (R02672, EC 4.1.1.7). Catalysed by benzoylformate decarboxylase: IAG44_41035.
  2-Chloromaleylacetate <=> 2-Maleylacetate. 2-Chloromaleylacetate + NADH <=> 2-Maleylacetate + NAD+ + Cl- (R05355, EC 1.3.1.32). Catalysed by maleylacetate reductase: IAG44_37680.
  2-Aminoethylphosphonate <=> Phosphonoacetaldehyde. 2-Aminoethylphosphonate + Pyruvate <=> Phosphonoacetaldehyde + L-Alanine (R04152, EC 2.6.1.37). Catalysed by 2-aminoethylphosphonate-pyruvate transaminase: IAG44_40230.
  O-Phospho-L-serine <=> 3-Phosphonooxypyruvate. O-Phospho-L-serine + 2-Oxoglutarate <=> 3-Phosphonooxypyruvate + L-Glutamate (R04173, EC 2.6.1.52). Catalysed by phosphoserine aminotransferase: serC (IAG44_23085).
  2,3,4,5-Tetrahydrodipicolinate <=> (2S,4S)-4-Hydroxy-2,3,4,5-tetrahydrodipicolinate. 2,3,4,5-Tetrahydrodipicolinate + NAD+ + H2O <=> (2S,4S)-4-Hydroxy-2,3,4,5-tetrahydrodipicolinate + NADH + H+ (R04198, EC 1.17.1.8). Catalysed by 4-hydroxy-tetrahydrodipicolinate reductase: IAG44_10500.
  2,3,4,5-Tetrahydrodipicolinate <=> (2S,4S)-4-Hydroxy-2,3,4,5-tetrahydrodipicolinate. 2,3,4,5-Tetrahydrodipicolinate + NADP+ + H2O <=> (2S,4S)-4-Hydroxy-2,3,4,5-tetrahydrodipicolinate + NADPH + H+ (R04199, EC 1.17.1.8). Catalysed by 4-hydroxy-tetrahydrodipicolinate reductase: IAG44_10500.
  Protoanemonin <=> cis-Acetylacrylate. Protoanemonin + H2O <=> cis-Acetylacrylate (R05510, EC 3.1.1.45). Catalysed by carboxymethylenebutenolidase: IAG44_02345.
  2-Pyrone-4,6-dicarboxylate <=> (1E)-4-Oxobut-1-ene-1,2,4-tricarboxylate. 2-Pyrone-4,6-dicarboxylate + H2O <=> (1E)-4-Oxobut-1-ene-1,2,4-tricarboxylate (R04277, EC 3.1.1.57). Catalysed by 2-pyrone-4,6-dicarboxylate lactonase: IAG44_39510.
  2-Bromomaleylacetate <=> 2-Maleylacetate. 2-Bromomaleylacetate + NADH + H+ <=> 2-Maleylacetate + NAD+ + Bromide (R07781, EC 1.3.1.32). Catalysed by maleylacetate reductase: IAG44_37680.
  2,3,4,5-Tetrahydrodipicolinate <=> N-Succinyl-2-L-amino-6-oxoheptanedioate. Succinyl-CoA + 2,3,4,5-Tetrahydrodipicolinate + H2O <=> CoA + N-Succinyl-2-L-amino-6-oxoheptanedioate (R04365, EC 2.3.1.117). Catalysed by 2,3,4,5-tetrahydropyridine-2,6-dicarboxylate N-succinyltransferase: dapD (IAG44_30715).
  N-Succinyl-LL-2,6-diaminoheptanedioate <=> N-Succinyl-2-L-amino-6-oxoheptanedioate. N-Succinyl-LL-2,6-diaminoheptanedioate + 2-Oxoglutarate <=> N-Succinyl-2-L-amino-6-oxoheptanedioate + L-Glutamate (R04475, EC 2.6.1.17). Catalysed by acetylornithine/N-succinyldiaminopimelate aminotransferase: IAG44_32640; N-succinyldiaminopimelate aminotransferase: IAG44_01850, IAG44_18560, IAG44_35515.
  cis-4-Carboxymethylenebut-2-en-4-olide <=> 2-Maleylacetate. cis-4-Carboxymethylenebut-2-en-4-olide + H2O <=> 2-Maleylacetate (R03893, EC 3.1.1.45). Catalysed by carboxymethylenebutenolidase: IAG44_02345.
  Parathion <=> Paraoxon. Parathion + [Reduced NADPH---hemoprotein reductase] + Oxygen <=> Paraoxon + [Oxidized NADPH---hemoprotein reductase] + Sulfur + H2O (R05259, EC 1.14.14.1). Catalysed by cytochrome P450 / NADPH-cytochrome P450 reductase: IAG44_36690.
  Chloroacetaldehyde <=> Chloroacetic acid. Chloroacetaldehyde + NAD+ + H2O <=> Chloroacetic acid + NADH + H+ (R05286, EC 1.2.1.3). Catalysed by aldehyde dehydrogenase (NAD+): IAG44_02745, IAG44_14760, IAG44_17455, IAG44_28515, IAG44_36410.
  trans-3-Chloro-2-propene-1-ol <=> trans-3-Chloroallyl aldehyde. trans-3-Chloro-2-propene-1-ol + NAD+ <=> trans-3-Chloroallyl aldehyde + NADH + H+ (R05233, EC 1.1.1.1). Catalysed by alcohol dehydrogenase: IAG44_04140; S-(hydroxymethyl)glutathione dehydrogenase / alcohol dehydrogenase: IAG44_28605; acetaldehyde dehydrogenase / alcohol dehydrogenase: adhE; alcohol dehydrogenase, propanol-preferring: IAG44_01325, IAG44_01550.
  trans-3-Chloroallyl aldehyde <=> trans-3-Chloroacrylic acid. trans-3-Chloroallyl aldehyde + H2O <=> trans-3-Chloroacrylic acid + 2 H+ (R05237, EC 1.2.1.3). Catalysed by aldehyde dehydrogenase (NAD+): IAG44_02745, IAG44_14760, IAG44_17455, IAG44_28515, IAG44_36410.
  cis-3-Chloro-2-propene-1-ol <=> cis-3-Chloroallyl aldehyde. cis-3-Chloro-2-propene-1-ol + NAD+ <=> cis-3-Chloroallyl aldehyde + NADH + H+ (R05234, EC 1.1.1.1). Catalysed by alcohol dehydrogenase: IAG44_04140; S-(hydroxymethyl)glutathione dehydrogenase / alcohol dehydrogenase: IAG44_28605; acetaldehyde dehydrogenase / alcohol dehydrogenase: adhE; alcohol dehydrogenase, propanol-preferring: IAG44_01325, IAG44_01550.
  cis-3-Chloroallyl aldehyde <=> cis-3-Chloroacrylic acid. cis-3-Chloroallyl aldehyde + H2O <=> cis-3-Chloroacrylic acid + 2 H+ (R05238, EC 1.2.1.3). Catalysed by aldehyde dehydrogenase (NAD+): IAG44_02745, IAG44_14760, IAG44_17455, IAG44_28515, IAG44_36410.
  2,4-Dichlorophenol <=> 3,5-Dichlorocatechol. 2,4-Dichlorophenol + Oxygen + NADPH + H+ <=> 3,5-Dichlorocatechol + NADP+ + H2O (R03997, EC 1.14.13.20). Catalysed by 2,4-dichlorophenol 6-monooxygenase: IAG44_02080, IAG44_37690.
  Benzoylacetyl-CoA <=> Benzoyl-CoA. Benzoylacetyl-CoA + CoA <=> Benzoyl-CoA + Acetyl-CoA (R05506, EC 2.3.1.16). Catalysed by acetyl-CoA acyltransferase: IAG44_09090, IAG44_33970.
  3-(3-Hydroxyphenyl)propanoic acid <=> 3-(2,3-Dihydroxyphenyl)propanoate. 3-(3-Hydroxyphenyl)propanoic acid + Oxygen + NADH + H+ <=> 3-(2,3-Dihydroxyphenyl)propanoate + H2O + NAD+ (R06786, EC 1.14.13.127). Catalysed by 3-(3-hydroxy-phenyl)propionate hydroxylase: IAG44_10345, IAG44_36120.
  Phenylpropanoate <=> cis-3-(Carboxy-ethyl)-3,5-cyclo-hexadiene-1,2-diol. Phenylpropanoate + Oxygen + NADH + H+ <=> cis-3-(Carboxy-ethyl)-3,5-cyclo-hexadiene-1,2-diol + NAD+ (R06782, EC 1.14.12.19). Catalysed by 3-phenylpropionate/trans-cinnamate dioxygenase ferredoxin reductase component: IAG44_27835, IAG44_29665, IAG44_38970; 3-phenylpropionate/trans-cinnamate dioxygenase ferredoxin component: IAG44_30675, IAG44_36440, IAG44_37850.
  4-Chlorophenol <=> 4-Chlorocatechol. 4-Chlorophenol + Oxygen + NADPH + H+ <=> 4-Chlorocatechol + NADP+ + H2O (R05441, EC 1.14.13.20). Catalysed by 2,4-dichlorophenol 6-monooxygenase: IAG44_02080, IAG44_37690.
  cis-2-Chloro-4-carboxymethylenebut-2-en-1,4-olide <=> 2-Chloromaleylacetate. cis-2-Chloro-4-carboxymethylenebut-2-en-1,4-olide + H2O <=> 2-Chloromaleylacetate (R05511, EC 3.1.1.45). Catalysed by carboxymethylenebutenolidase: IAG44_02345.
  trans-4-Carboxymethylenebut-2-en-4-olide <=> 2-Maleylacetate. trans-4-Carboxymethylenebut-2-en-4-olide + H2O <=> 2-Maleylacetate (R06838, EC 3.1.1.45). Catalysed by carboxymethylenebutenolidase: IAG44_02345.
  Urea-1-carboxylate <=> CO2. Urea-1-carboxylate + H2O <=> 2 CO2 + 2 Ammonia (R00005, EC 3.5.1.54). Catalysed by allophanate hydrolase: atzF (IAG44_32360).
  2,5-Dichloro-carboxymethylenebut-2-en-4-olide <=> 2,5-Dichloro-4-oxohex-2-enedioate. 2,5-Dichloro-carboxymethylenebut-2-en-4-olide + H2O <=> 2,5-Dichloro-4-oxohex-2-enedioate (R06835, EC 3.1.1.45). Catalysed by carboxymethylenebutenolidase: IAG44_02345.
  2,5-Dichloro-4-oxohex-2-enedioate <=> 2-Chloro-3-oxoadipate. 2,5-Dichloro-4-oxohex-2-enedioate + 2 NADH + 2 H+ <=> 2-Chloro-3-oxoadipate + Hydrochloric acid + 2 NAD+ (R06848, EC 1.3.1.32). Catalysed by maleylacetate reductase: IAG44_37680.
  1-Hydroxymethylnaphthalene <=> 1-Naphthaldehyde. 1-Hydroxymethylnaphthalene + NAD+ <=> 1-Naphthaldehyde + NADH + H+ (R06917, EC 1.1.1.1). Catalysed by alcohol dehydrogenase: IAG44_04140; S-(hydroxymethyl)glutathione dehydrogenase / alcohol dehydrogenase: IAG44_28605; acetaldehyde dehydrogenase / alcohol dehydrogenase: adhE; alcohol dehydrogenase, propanol-preferring: IAG44_01325, IAG44_01550.
  (2-Naphthyl)methanol <=> 2-Naphthaldehyde. (2-Naphthyl)methanol + NAD+ <=> 2-Naphthaldehyde + NADH + H+ (R06927, EC 1.1.1.1). Catalysed by alcohol dehydrogenase: IAG44_04140; S-(hydroxymethyl)glutathione dehydrogenase / alcohol dehydrogenase: IAG44_28605; acetaldehyde dehydrogenase / alcohol dehydrogenase: adhE; alcohol dehydrogenase, propanol-preferring: IAG44_01325, IAG44_01550.
  2-Phenylacetamide <=> Phenylacetic acid. 2-Phenylacetamide + H2O <=> Phenylacetic acid + Ammonia (R02540, EC 3.5.1.4). Catalysed by amidase: IAG44_35090, IAG44_41950, IAG44_42870.
  alpha-Oxo-benzeneacetic acid <=> Benzaldehyde. alpha-Oxo-benzeneacetic acid <=> Benzaldehyde + CO2 (R01764, EC 4.1.1.7). Catalysed by benzoylformate decarboxylase: IAG44_41035.
  Benzamide <=> Benzoate. Benzamide + H2O <=> Benzoate + Ammonia (R05590, EC 3.5.1.4). Catalysed by amidase: IAG44_35090, IAG44_41950, IAG44_42870.
  Trinitrotoluene <=> 4-Hydroxylamino-2,6-dinitrotoluene. Trinitrotoluene + 2 NADPH + 2 H+ <=> 4-Hydroxylamino-2,6-dinitrotoluene + 2 NADP+ + H2O (R08014, EC 1.-.-.-). Catalysed by N-ethylmaleimide reductase: IAG44_12815, IAG44_31075, IAG44_38120.
  2,4-Diamino-6-nitrotoluene <=> 2,4-Diamino-6-hydroxylaminotoluene (R08034, EC 1.2.7.1). Catalysed by pyruvate ferredoxin oxidoreductase alpha subunit: porA; pyruvate ferredoxin oxidoreductase beta subunit: IAG44_01525; pyruvate ferredoxin oxidoreductase gamma subunit: IAG44_01515.
  Trinitrotoluene <=> 4-Hydroxylamino-2,6-dinitrotoluene. Trinitrotoluene + 2 NADH + 2 H+ <=> 4-Hydroxylamino-2,6-dinitrotoluene + 2 NAD+ + H2O (R08017, EC 1.-.-.-). Catalysed by N-ethylmaleimide reductase: IAG44_12815, IAG44_31075, IAG44_38120.
  Trinitrotoluene <=> 2-Hydroxylamino-4,6-dinitrotoluene. Trinitrotoluene + 2 NADH + 2 H+ <=> 2-Hydroxylamino-4,6-dinitrotoluene + 2 NAD+ + H2O (R08042, EC 1.-.-.-). Catalysed by N-ethylmaleimide reductase: IAG44_12815, IAG44_31075, IAG44_38120.
  5-Fluoromuconolactone <=> 2-Maleylacetate. 5-Fluoromuconolactone + H2O <=> 2-Maleylacetate + Hydrofluoric acid (R08120, EC 3.1.1.45). Catalysed by carboxymethylenebutenolidase: IAG44_02345.
  4-Fluoromuconolactone <=> 2-Maleylacetate. 4-Fluoromuconolactone + H2O <=> 2-Maleylacetate + Hydrofluoric acid (R08121, EC 3.1.1.45). Catalysed by carboxymethylenebutenolidase: IAG44_02345.
  L-Fucose <=> L-Fucono-1,5-lactone. L-Fucose + NAD+ <=> L-Fucono-1,5-lactone + NADH + H+ (R08926, EC 1.1.1.122). Catalysed by D-threo-aldose 1-dehydrogenase: IAG44_35130.
  L-Fucono-1,5-lactone <=> L-Fuconate. L-Fucono-1,5-lactone + H2O <=> L-Fuconate (R10689, EC 3.1.1.120). Catalysed by L-fucono-1,5-lactonase: IAG44_35140, IAG44_41900.
  L-Fuconate <=> 2-Dehydro-3-deoxy-L-fuconate. L-Fuconate <=> 2-Dehydro-3-deoxy-L-fuconate + H2O (R03688, EC 4.2.1.68). Catalysed by L-fuconate dehydratase: IAG44_35120, IAG44_41875.
  2,3,5-Trichlorodienelactone <=> 2,3,5-Trichloromaleylacetate. 2,3,5-Trichlorodienelactone + H2O <=> 2,3,5-Trichloromaleylacetate (R09136, EC 3.1.1.45). Catalysed by carboxymethylenebutenolidase: IAG44_02345.
  2,3,5-Trichloromaleylacetate <=> 2,4-Dichloro-3-oxoadipate. 2,3,5-Trichloromaleylacetate + 2 NADH + 2 H+ <=> 2,4-Dichloro-3-oxoadipate + 2 NAD+ + Hydrochloric acid (R09137, EC 1.3.1.32). Catalysed by maleylacetate reductase: IAG44_37680.
  2,3,5-Trichloromaleylacetate <=> 2,4-Dichloro-3-oxoadipate. 2,3,5-Trichloromaleylacetate + 2 NADPH + 2 H+ <=> 2,4-Dichloro-3-oxoadipate + 2 NADP+ + Hydrochloric acid (R09138, EC 1.3.1.32). Catalysed by maleylacetate reductase: IAG44_37680.
  3-Chloro-2-methyldienelactone <=> 3-Chloro-2-methylmaleylacetate. 3-Chloro-2-methyldienelactone + H2O <=> 3-Chloro-2-methylmaleylacetate (R09220, EC 3.1.1.45). Catalysed by carboxymethylenebutenolidase: IAG44_02345.
  2-Chloro-5-methyl-cis-dienelactone <=> 2-Chloro-5-methylmaleylacetate. 2-Chloro-5-methyl-cis-dienelactone + H2O <=> 2-Chloro-5-methylmaleylacetate (R09222, EC 3.1.1.45). Catalysed by carboxymethylenebutenolidase: IAG44_02345.
  2-Chloro-5-methylmaleylacetate <=> 5-Methylmaleylacetate. 2-Chloro-5-methylmaleylacetate + NADH + H+ <=> 5-Methylmaleylacetate + NAD+ + Hydrochloric acid (R09223, EC 1.3.1.32). Catalysed by maleylacetate reductase: IAG44_37680.
  5-Methylmaleylacetate <=> 2-Methyl-3-oxoadipate. 5-Methylmaleylacetate + NADH + H+ <=> 2-Methyl-3-oxoadipate + NAD+ (R09224, EC 1.3.1.32). Catalysed by maleylacetate reductase: IAG44_37680.
  1D-chiro-Inositol <=> 1-Keto-D-chiro-inositol. 1D-chiro-Inositol + NAD+ <=> 1-Keto-D-chiro-inositol + NADH + H+ (R09951, EC 1.1.1.369). Catalysed by myo-inositol 2-dehydrogenase / D-chiro-inositol 1-dehydrogenase: IAG44_02800, IAG44_05810, IAG44_07915, IAG44_35725.
  Methanesulfonic acid <=> Sulfite. Methanesulfonic acid + Reduced FMN + Oxygen <=> FMN + Sulfite + H2O + Formaldehyde (R10206, EC 1.14.14.34, 1.14.14.5). Catalysed by FMN reductase: IAG44_16880, ssuE (IAG44_40595); alkanesulfonate monooxygenase: IAG44_02765, IAG44_26200, IAG44_40590.
  3,24-Dioxocholest-4-en-26-oyl-CoA <=> 3-Oxochol-4-en-24-oyl-CoA. 3,24-Dioxocholest-4-en-26-oyl-CoA + CoA <=> 3-Oxochol-4-en-24-oyl-CoA + Propanoyl-CoA (R13467, EC 2.3.1.16). Catalysed by acetyl-CoA acyltransferase: IAG44_09090, IAG44_33970.
  3,22-Dioxochol-4-en-24-oyl-CoA <=> 3-Oxopregnene-20-carboxyl-CoA. 3,22-Dioxochol-4-en-24-oyl-CoA + CoA <=> 3-Oxopregnene-20-carboxyl-CoA + Acetyl-CoA (R13471, EC 2.3.1.16). Catalysed by acetyl-CoA acyltransferase: IAG44_09090, IAG44_33970.
  17-Hydroxy-3-oxo-4-pregnene-20-carboxyl-CoA <=> Androstenedione. 17-Hydroxy-3-oxo-4-pregnene-20-carboxyl-CoA <=> Androstenedione + Propanoyl-CoA (R13474, EC 4.1.3.-). Catalysed by 17-hydroxy-3-oxo-4-pregnene-20-carboxyl-CoA lyase: IAG44_21190.
  3-[(3aS,4S,5R,7aS)-5-Hydroxy-7a-methyl-1-oxooctahydro-1H-inden-4-yl]-3-oxopropanoyl-CoA <=> (3aS,4S,5R,7aS)-5-Hydroxy-7a-methyl-1-oxooctahydro-1H-indene-4-carboxyl-CoA + Acetyl-CoA. 3-[(3aS,4S,5R,7aS)-5-Hydroxy-7a-methyl-1-oxooctahydro-1H-inden-4-yl]-3-oxopropanoyl-CoA + CoA <=> (3aS,4S,5R,7aS)-5-Hydroxy-7a-methyl-1-oxooctahydro-1H-indene-4-carboxyl-CoA + Acetyl-CoA (R13479, EC 2.3.1.16). Catalysed by acetyl-CoA acyltransferase: IAG44_09090, IAG44_33970.
  9-Carboxy-6-methyl-3,7-dioxononanoyl-CoA <=> 7-Carboxy-4-methyl-5-oxoheptanoyl-CoA. 9-Carboxy-6-methyl-3,7-dioxononanoyl-CoA + CoA <=> 7-Carboxy-4-methyl-5-oxoheptanoyl-CoA + Acetyl-CoA (R13483, EC 2.3.1.16). Catalysed by acetyl-CoA acyltransferase: IAG44_09090, IAG44_33970.
  Guanidine <=> Carboxyguanidine. ATP + Guanidine + HCO3- <=> ADP + Orthophosphate + Carboxyguanidine (R13626, EC 6.3.4.26). Catalysed by urea/guanidine carboxylase: IAG44_32365.

Modules complete in this genome
  Ectoine biosynthesis, aspartate => ectoine (M00033)
  Pentose phosphate pathway (Pentose phosphate cycle) (M00004)
  Pentose phosphate pathway, oxidative phase, glucose-6P => ribulose-5P (M00006)
  Pentose phosphate pathway, non-oxidative phase, fructose-6P => ribose-5P (M00007)
  Assimilatory sulfate reduction, sulfate => H2S (M00176)
  Dissimilatory nitrate reduction, nitrate => ammonia (M00530)
  Phosphate acetyltransferase-acetate kinase pathway, acetyl-CoA => acetate (M00579)
  CAM (Crassulacean acid metabolism), dark (M00168)
